Serinicoccus-marinus (paromita98/RECONSTRUCTION-OF-GENOME-SCALE-METABOLIC-MODEL): formaldehyde oxidation VII (THF pathway)
Organism: Serinicoccus marinus
3 reactions and 1 gene.

1. 5,10-methylenetetrahydrofolate:NADP+ oxidoreductase, EC 1.5.1.5
   NADP + 5-10-Methylenetetrahydrofolate <=> NADPH + 5-10-Methenyltetrahydrofolate  (cytosol)
   Genes: NZ_CP043808_1_2310305_2309475
   KEGG R01220; MetaNetX MNXR101749

2. 5,10-Methenyltetrahydrofolate 5-hydrolase(decyclizing), EC 3.5.4.9
   H2O + 5-10-Methenyltetrahydrofolate <=> H+ + 10-Formyltetrahydrofolate  (cytosol)
   Genes: NZ_CP043808_1_2310305_2309475
   KEGG R01655; MetaNetX MNXR101748

3. 10-Formyltetrahydrofolate amidohydrolase, EC 3.5.1.10
   H2O + 10-Formyltetrahydrofolate => H+ + Formate + Tetrahydrofolate  (cytosol)
   KEGG R00944; MetaNetX MNXR99669